Model Exported from COBRA Toolbox (emilpaulitz/PCM), a genome-scale metabolic model of an organism or community that the file does not name: subsystems with one or two reactions (part 2 of 3)

phosphatidic acid synthesis, chloroplast
- [FA0706] 16:0-acp [Hexadecanoyl-[acyl-carrier-protein]] [chloroplast] + [GP1005] LPA(16:0/0:0) [chloroplastMembrane] → holo-[acyl-carrier-protein] [chloroplast] + [GP1001] PA(16:0/16:0) [chloroplastMembrane]. 1-acyl-sn-glycerol-3-phosphate acyltransferase (EC 2.3.1.n4), no gene assigned. PMID 15169931.
- [FA0706] 16:0-acp [Hexadecanoyl-[acyl-carrier-protein]] [chloroplast] + [GP1005] LPA(18:1(9Z)/0:0), prokaryotic [chloroplastMembrane] → holo-[acyl-carrier-protein] [chloroplast] + [GP1001] PA(18:1(9Z)/16:0), prokaryotic [chloroplastMembrane]. 1-acyl-sn-glycerol-3-phosphate acyltransferase (EC 2.3.1.n4), no gene assigned. PMID 15169931.

CDP-diacylglycerol synthesis, chloroplast
- Cytidine triphosphate [chloroplast] + H+, proton [chloroplast] + [GP1001] PA(18:1(9Z)/16:0), prokaryotic [chloroplastMembrane] → Diphosphate, Pyrophosphate [chloroplast] + [GP1301] CDP-DG(18:1(9Z)/16:0), prokaryotic [chloroplastMembrane]. CDP-diacylglycerol synthase (EC 2.7.7.41), encoded by LOC100283421.

phosphatidylglycerol synthesis, chloroplast
- O2, oxygen [chloroplast] + 2 H+, proton [chloroplast] + 2 Reduced ferredoxin [chloroplast] + [GP0401] PG(18:1(9Z)/16:1(3E)), prokaryotic [chloroplastMembrane] → 2 H2O, water [chloroplast] + 2 Oxidized ferredoxin [chloroplast] + [GP0401] PG(18:2(9Z,12Z)/16:1(3E)), prokaryotic [chloroplastMembrane]. omega-6 fatty acid desaturase, chloroplastic (EC 1.14.19.23), encoded by LOC100101547.
- H2O, water [chloroplast] + [GP0501] PGP(18:1(9Z)/16:0), prokaryotic [chloroplastMembrane] → Orthophosphate [chloroplast] + [GP0401] PG(18:1(9Z)/16:0), prokaryotic [chloroplastMembrane]. phosphatidylglycerol-phosphate phosphatase (EC 3.1.3.27), no gene assigned.

phosphatidylglycerophosphate synthesis, chloroplast
- sn-Glycerol 3-phosphate [chloroplast] + [GP1301] CDP-DG(18:1(9Z)/16:0), prokaryotic [chloroplastMembrane] → Cytidine 5-monophosphate [chloroplast] + H+, proton [chloroplast] + [GP0501] PGP(18:1(9Z)/16:0), prokaryotic [chloroplastMembrane]. phosphatidylglycerol-phosphate synthase (EC 2.7.8.5), no gene assigned.

sulfolipid synthesis, prokaryotic pathway
- UDP-6-sulfoquinovose [chloroplast] + [GL0201] DG(18:1(9Z)/16:0), prokaryotic [chloroplastMembrane] → Uridine diphosphate [chloroplast] + H+, proton [chloroplast] + [GL0501] SQDG(18:1(9Z)/16:0), prokaryotic [chloroplastMembrane]. sulfoquinovosyl transferase (EC 2.4.1.-), encoded by lcl_NC_050102.1_prot_NP_001334832.1_2.
- O2, oxygen [chloroplast] + 2 H+, proton [chloroplast] + 2 Reduced ferredoxin [chloroplast] + [GL0501] SQDG(18:1(9Z)/16:0), prokaryotic [chloroplastMembrane] → 2 H2O, water [chloroplast] + 2 Oxidized ferredoxin [chloroplast] + [GL0501] SQDG(18:2(9Z,12Z)/16:0), prokaryotic [chloroplastMembrane]. omega-6 fatty acid desaturase, chloroplastic (EC 1.14.19.23), encoded by LOC100101547.

MetaCyc:sulfoquinovosyl diacylglycerol biosynthesis
- UDP-Glucose + H+, proton + Sulfite → H2O, water + UDP-6-sulfoquinovose in the chloroplast. UDP-sulfoquinovose synthase (EC 3.13.1.1), encoded by LOC100282424 or lcl_NC_050103.1_prot_NP_001148807.1_1840.

sulfolipid synthesis, eukaryotic pathway
- UDP-6-sulfoquinovose [chloroplast] + [GL0201] DG(16:0/18:2(9Z,12Z)), eukaryotic [chloroplastMembrane] → Uridine diphosphate [chloroplast] + H+, proton [chloroplast] + [GL0501] SQDG(16:0/18:2(9Z,12Z)), eukaryotic [chloroplastMembrane]. sulfoquinovosyl transferase (EC 2.4.1.-), encoded by lcl_NC_050102.1_prot_NP_001334832.1_2.

lipid remodeling, heat shock stress
- H2O, water [chloroplast] + [GL0501] MGDG(18:2(9Z,12Z)_18:3(9Z,12Z,15Z)) [chloroplastMembrane] → H+, proton [chloroplast] + [FA0101] FA 18:3(9Z,12Z,15Z) [chloroplastMembrane] + [GL0401] MGMG(0:0/18:2(9Z,12Z)) [chloroplast]. heat Inducible Lipase (EC 3.1.1.-), no gene assigned.

MetaCyc:jasmonic acid biosynthesis
- [FA0200] FA 18:4;O [(9Z)-(13S)-12,13-Epoxyoctadeca-9,11,15-trienoate] → [FA0201] FA 18:4;O [(15Z)-12-Oxophyto-10,15-dienoate] in the chloroplastMembrane. Allene oxide cyclase (EC 5.3.99.6), encoded by aoc2.

oxylipin metabolism
- [FA0200] FA 18:4;O [(9Z)-(13S)-12,13-Epoxyoctadeca-9,11,15-trienoate] → [FA0201] FA 18:4;O [(15Z)-12-Oxophyto-10,15-dienoate] in the chloroplastMembrane. Allene oxide cyclase (EC 5.3.99.6), encoded by aoc2.

MetaCyc:geranyl diphosphate biosynthesis
- [PR0101] Isopentenyl_diphosphate + Dimethylallyl_diphosphate → Diphosphate, Pyrophosphate + Geranyl_diphosphate in the chloroplast. dimethylallyltranstransferase_d0 (EC 2.5.1.1), no gene assigned.

MetaCyc:trans, trans-farnesyl diphosphate biosynthesis
- [PR0101] Isopentenyl_diphosphate + Dimethylallyl_diphosphate → Diphosphate, Pyrophosphate + Geranyl_diphosphate in the chloroplast. dimethylallyltranstransferase_d0 (EC 2.5.1.1), no gene assigned.
- [PR0101] Isopentenyl_diphosphate + Geranyl_diphosphate → Diphosphate, Pyrophosphate + [PR010301] trans_trans-Farnesyl_diphosphate in the chloroplast. (2E,6E)-farnesyl diphosphate synthase (EC 2.5.1.10), no gene assigned.

MetaCyc:polyisoprenoid biosynthesis
- [PR0101] Isopentenyl_diphosphate + Geranyl_diphosphate → Diphosphate, Pyrophosphate + [PR010301] trans_trans-Farnesyl_diphosphate in the chloroplast. (2E,6E)-farnesyl diphosphate synthase (EC 2.5.1.10), no gene assigned.

MetaCyc:geranylgeranyl diphosphate biosynthesis
- [PR0101] Isopentenyl_diphosphate + [PR010301] trans_trans-Farnesyl_diphosphate ⇌ Diphosphate, Pyrophosphate + Geranylgeranyl_diphosphate in the chloroplast. geranylgeranyl pyrophosphate synthetase d0 (EC 2.5.1.29), no gene assigned.

MetaCyc:plaunotol biosynthesis
- [PR0101] Isopentenyl_diphosphate + [PR010301] trans_trans-Farnesyl_diphosphate ⇌ Diphosphate, Pyrophosphate + Geranylgeranyl_diphosphate in the chloroplast. geranylgeranyl pyrophosphate synthetase d0 (EC 2.5.1.29), no gene assigned.

Redox cofactors
- O2, oxygen + 2 Plastoquinol-9 → 2 H2O, water + 2 Plastoquinone-9 in the chloroplast. Alternative NAD(P)H-ubiquinone oxidoreductase C1 (EC 1.10.3.11), no gene assigned.

MetaCyc:alpha-carotene biosynthesis
- Lycopene → delta-Carotene in the chloroplast. carotenoid psi-end group lyase (decyclizing); 5.5.1.18, no gene assigned.
- delta-Carotene → alpha-Carotene in the chloroplast. carotenoid beta-end group lyase (decyclizing); 5.5.1.19, encoded by LOC100383002.

MetaCyc:lutein biosynthesis
- delta-Carotene → alpha-Carotene in the chloroplast. carotenoid beta-end group lyase (decyclizing); 5.5.1.19, encoded by LOC100383002.

MetaCyc:L-asparagine biosynthesis I
- H2O, water + Adenosine 5-triphosphate + Aspartate + Glutamine → Diphosphate, Pyrophosphate + Adenosine 5-monophosphate + Glutamate + H+, proton + L-Asparagine in the chloroplast. L-aspartate:L-glutamine amido-ligase (AMP-forming) (EC 6.3.5.4), no gene assigned.

MetaCyc:4-aminobenzoate biosynthesis I
- Glutamine + H+, proton + Chorismate → Glutamate + 4-Amino-4-deoxychorismate in the chloroplast. chorismate:L-glutamine aminotransferase; 2.6.1.85, no gene assigned.
- 4-Amino-4-deoxychorismate → Pyruvate + H+, proton + 4-Aminobenzoate; p-ABA in the chloroplast. 4-amino-4-deoxychorismate pyruvate-lyase; 4.1.3.38, no gene assigned.

MetaCyc:trans-zeatin biosynthesis
- Adenosine 5-monophosphate + 2 H+, proton + Dimethylallyl_diphosphate → Diphosphate, Pyrophosphate + N6-Prenyladenosine 5'-phosphate in the chloroplast. 2-isopentenyl-diphosphate:AMP delta2-isopentenyltransferase (EC 2.5.1.27), encoded by LOC103644233 or LOC103649047.

MetaCyc:ethene biosynthesis I (plants)
- H2O, water + Adenosine 5-triphosphate + L-Methionine → Orthophosphate + Diphosphate, Pyrophosphate + S-Adenosylmethionine in the chloroplast. ATP:L-methionine S-adenosyltransferase (EC 2.5.1.6), encoded by lcl_NC_050104.1_prot_NP_001152650.1_157 or lcl_NC_050104.1_prot_XP_008658746.1_156. Evidence and GPR from Uniprot or BRENDA
- S-Adenosylmethionine → H+, proton + 1-Aminocyclopropane-1-carboxylate + 5'-Methylthioadenosine in the chloroplast. S-adenosyl-L-methionine methylthioadenosine-lyase (1-aminocyclopropane-1-carboxylate-forming) (EC 4.4.1.14), encoded by lcl_NC_050104.1_prot_NP_001146049.2_839. Imported from aragem model, gpr from Uniprot

MetaCyc:nitric oxide biosynthesis I (plants)
- NADPH + O2, oxygen + L-Arginine + H+, proton → H2O, water + NADP+ + N(omega)-Hydroxyarginine in the chloroplast. L-arginine,NADPH:oxygen oxidoreductase (N-(omega)-hydroxyarginine-forming) (EC 1.14.13.39), encoded by LOC100381773.
- NADPH + 2 O2, oxygen + H+, proton + 2 N(omega)-Hydroxyarginine → 2 H2O, water + NADP+ + 2 L-Citrulline + 2 Nitric oxide in the chloroplast. N-(omega)-Hydroxyarginine,NADPH:oxygen oxidoreductase (nitric-oxide-forming) (EC 1.14.13.39), encoded by LOC100381773.

MetaCyc:3-(4-hydroxyphenyl)pyruvate biosynthesis
- alpha-Ketoglutarate, 2-Oxoglutarate + H+, proton + L-Tyrosine ⇌ Glutamate + 3-(4-Hydroxyphenyl)pyruvate in the chloroplast. L-tyrosine:2-oxoglutarate aminotransferase (EC 2.6.1.1, 2.6.1.9), encoded by LOC100274472 or LOC100282625 or lcl_NC_050098.1_prot_NP_001141224.1_4381 or lcl_NC_050100.1_prot_NP_001355942.1_6232.

MetaCyc:phytate degradation I
- H2O, water + Inositol 1-phosphate → Orthophosphate + 2 H+, proton + myo-Inositol in the chloroplast. 1D-myo-inositol 1-phosphate phosphohydrolase (EC 3.1.3.25), encoded by LOC100384405. Imported from aragem model, gpr from Uniprot

MetaCyc:D-myo-inositol (1,4,5)-trisphosphate degradation
- H2O, water + myo-Inositol 4-phosphate → Orthophosphate + 2 H+, proton + myo-Inositol in the chloroplast. 1D-myo-inositol 4-phosphate phosphohydrolase (EC 3.1.3.25), encoded by LOC100384405. Imported from aragem model, gpr from Uniprot

MetaCyc:myo-inositol biosynthesis
- H2O, water + 1D-myo-Inositol 3-phosphate → Orthophosphate + 2 H+, proton + myo-Inositol in the chloroplast. 1D-myo-inositol 3-phosphate phosphohydrolase (EC 3.1.3.25), encoded by LOC100384405. Imported from aragem model, gpr from Uniprot

MetaCyc:guanosine deoxyribonucleotides de novo biosynthesis I
- Adenosine 5-triphosphate + H+, proton + dGDP → Adenosine 5-diphosphate + dGTP in the chloroplast. ATP:dGDP phosphotransferase (EC 2.7.4.6), encoded by LOC100283790.

MetaCyc:lysine degradation II
- NAD+ + CoA + 3 H+, proton + 2-Oxoadipate → NADH + CO2, carbon dioxide + Glutaryl-CoA in the chloroplast. 2-oxoadipate dehydrogenase complex (EC 1.2.1.-), encoded by lcl_NC_050096.1_prot_NP_001292788.1_305 or lcl_NC_050097.1_prot_NP_001105414.1_2082 or lcl_NC_050099.1_prot_NP_001130796.1_5579 or lcl_NC_050100.1_prot_NP_001149357.1_3098 or lcl_NC_050105.1_prot_XP_008663258.2_2502 or lcl_NC_050105.1_prot_XP_020401536.1_2515. Imported from aragem model, gpr from Uniprot
- 2 [FA0705] CoA 2:0 [Acetyl coenzyme A] + 4 H+, proton ⇌ CoA + Acetoacetyl-CoA in the chloroplast. acetyl-CoA:acetyl-CoA C-acetyltransferase (EC 2.3.1.16, 2.3.1.9), encoded by lcl_NC_050096.1_prot_NP_001148667.1_2603 or lcl_NC_050096.1_prot_NP_001266315.2_4310 or lcl_NC_050096.1_prot_XP_008676213.1_2604. Evidence and GPR from Uniprot or BRENDA

MetaCyc:lysine degradation III
- NAD+ + CoA + 3 H+, proton + 2-Oxoadipate → NADH + CO2, carbon dioxide + Glutaryl-CoA in the chloroplast. 2-oxoadipate dehydrogenase complex (EC 1.2.1.-), encoded by lcl_NC_050096.1_prot_NP_001292788.1_305 or lcl_NC_050097.1_prot_NP_001105414.1_2082 or lcl_NC_050099.1_prot_NP_001130796.1_5579 or lcl_NC_050100.1_prot_NP_001149357.1_3098 or lcl_NC_050105.1_prot_XP_008663258.2_2502 or lcl_NC_050105.1_prot_XP_020401536.1_2515. Imported from aragem model, gpr from Uniprot

MetaCyc:pyrimidine deoxyribonucleotide phosphorylation
- Adenosine 5-triphosphate + H+, proton + dTDP ⇌ Adenosine 5-diphosphate + dTTP in the chloroplast. ATP:dTDP phosphotransferase (EC 2.7.4.6), encoded by LOC100283790.
- Adenosine 5-triphosphate + H+, proton + dCDP ⇌ Adenosine 5-diphosphate + dCTP in the chloroplast. ATP:dCDP phosphotransferase (EC 2.7.4.6), encoded by LOC100283790.

MetaCyc:detoxification of reactive carbonyls in chloroplasts
- NADPH + H+, proton + Methylglyoxal → NADP+ + Hydroxyacetone in the chloroplast. aldose reductase (methylglyoxal) (EC 1.1.1.-), encoded by lcl_NC_050098.1_prot_NP_001132259.1_5130 or lcl_NC_050101.1_prot_XP_008648299.2_3175 or lcl_NC_050101.1_prot_XP_020394776.1_3180 or lcl_NC_050103.1_prot_NP_001169144.1_1528. Imported from aragem model, gpr from Uniprot
- NADPH + H+, proton + Acrolein → NADP+ + Allyl alcohol in the chloroplast. allyl-alcohol:NADP+ oxidoreductase (EC 1.1.1.54), encoded by lcl_NC_050101.1_prot_NP_001145887.1_3750 or lcl_NC_050101.1_prot_NP_001152707.1_4055. Evidence and GPR from Uniprot or BRENDA

MetaCyc:methylglyoxal degradation III
- NADPH + H+, proton + Methylglyoxal → NADP+ + Hydroxyacetone in the chloroplast. aldose reductase (methylglyoxal) (EC 1.1.1.-), encoded by lcl_NC_050098.1_prot_NP_001132259.1_5130 or lcl_NC_050101.1_prot_XP_008648299.2_3175 or lcl_NC_050101.1_prot_XP_020394776.1_3180 or lcl_NC_050103.1_prot_NP_001169144.1_1528. Imported from aragem model, gpr from Uniprot

MetaCyc:methylglyoxal degradation I
- (R)-S-Lactoylglutathione ⇌ Glutathione + H+, proton + Methylglyoxal in the chloroplast. (R)-S-Lactoylglutathione methylglyoxal-lyase (isomerizing) (EC 4.4.1.5), encoded by lcl_NC_050100.1_prot_NP_001354440.1_3583 or lcl_NC_050100.1_prot_XP_008645485.1_3582 or lcl_NC_050101.1_prot_NP_001130143.1_2984.

MetaCyc:methylglyoxal degradation VIII
- (R)-S-Lactoylglutathione ⇌ Glutathione + H+, proton + Methylglyoxal in the chloroplast. (R)-S-Lactoylglutathione methylglyoxal-lyase (isomerizing) (EC 4.4.1.5), encoded by lcl_NC_050100.1_prot_NP_001354440.1_3583 or lcl_NC_050100.1_prot_XP_008645485.1_3582 or lcl_NC_050101.1_prot_NP_001130143.1_2984.

MetaCyc:thiamine diphosphate biosynthesis IV (eukaryotes)
- 4-Amino-5-hydroxymethyl-2-methylpyrimidine diphosphate + 4-Methyl-5-(2-phosphooxyethyl)thiazole → Diphosphate, Pyrophosphate + Thiamin monophosphate in the chloroplast. 2-methyl-4-amino-5-hydroxymethylpyrimidine-diphosphate:4-methyl-5-(2-phosphoethyl)-thiazole 2-methyl-4-aminopyridine-5-methenyltransferase (EC 2.5.1.3), encoded by LOC732816. Imported from aragem model, gpr from Uniprot
- Adenosine 5-triphosphate + Thiamine → Adenosine 5-monophosphate + ThPP, Thiamine pyrophosphate + H+, proton in the chloroplast. ATP:thiamine diphosphotransferase (EC 2.7.6.2), encoded by lcl_NC_050102.1_prot_NP_001137097.1_1718 or lcl_NC_050102.1_prot_XP_008651016.1_1716 or lcl_NC_050102.1_prot_XP_008651017.1_1717 or lcl_NC_050102.1_prot_XP_008651018.1_1719. Evidence and GPR from Uniprot or BRENDA

MetaCyc:selenate reduction
- Adenosine 5-triphosphate + H+, proton + Selenate → Diphosphate, Pyrophosphate + Adenylyl selenate in the chloroplast. ATP:selenate adenylyltransferase (EC 2.7.7.4), encoded by LOC100281036 or LOC103625889 or LOC103643994 or lcl_NC_050097.1_prot_NP_001147427.1_3114. Imported from aragem model, gpr from Uniprot

Carotenoid biosynthesis
- 7,9,7',9'-tetracis-Lycopene → Lycopene in the chloroplast. 7,9,7',9'-tetracis-lycopene cis-trans-isomerase (EC 5.2.1.13), encoded by lcl_NC_050097.1_prot_NP_001354198.1_6180 or lcl_NC_050099.1_prot_NP_001148139.1_4644. Imported from aragem model, gpr from Uniprot

MetaCyc:trans-lycopene biosynthesis II (oxygenic phototrophs and green sulfur bacteria)
- 7,9,7',9'-tetracis-Lycopene → Lycopene in the chloroplast. 7,9,7',9'-tetracis-lycopene cis-trans-isomerase (EC 5.2.1.13), encoded by lcl_NC_050097.1_prot_NP_001354198.1_6180 or lcl_NC_050099.1_prot_NP_001148139.1_4644. Imported from aragem model, gpr from Uniprot

MetaCyc:D-sorbitol degradation I
- Adenosine 5-triphosphate + H+, proton + beta-D-Fructose ⇌ Adenosine 5-diphosphate + D-Fructose 6-phosphate in the chloroplast. ATP:D-fructose 6-phosphotransferase (EC 2.7.1.1, 2.7.1.4), encoded by LOC100193286.

MetaCyc:nonaprenyl diphosphate biosynthesis I
- 3 H+, proton + 7 [PR0101] Isopentenyl_diphosphate + Geranyl_diphosphate → 7 Diphosphate, Pyrophosphate + all-trans-Nonaprenyl diphosphate in the chloroplast. geranyl-diphosphate:isopentenyl-diphosphate transtransferase (adding 7 isopentenyl units) (EC 2.5.1.84), encoded by lcl_NC_050096.1_prot_NP_001347618.1_536 or lcl_NC_050096.1_prot_XP_008672980.1_537 or lcl_NC_050096.1_prot_XP_008673008.1_538 or lcl_NC_050099.1_prot_XP_008678518.1_1775 or lcl_NC_050101.1_prot_NP_001149100.1_4780. Imported from aragem model, gpr from Uniprot

MetaCyc:nonaprenyl diphosphate biosynthesis II
- 3 H+, proton + 5 [PR0101] Isopentenyl_diphosphate + Geranylgeranyl_diphosphate → 5 Diphosphate, Pyrophosphate + all-trans-Nonaprenyl diphosphate in the chloroplast. geranylgeranyl-diphosphate:isopentenyl-diphosphate transtransferase (adding 5 isopentenyl units; 2.5.1.85, encoded by LOC100191875 or LOC100282721.

MetaCyc:L-arginine degradation I (arginase pathway)
- H2O, water + L-Arginine ⇌ L-Ornithine + Urea in the chloroplast. L-arginine amidinohydrolase (EC 3.5.3.1), encoded by lcl_NC_050105.1_prot_NP_001140646.1_1781. Imported from aragem model, gpr from Uniprot
- alpha-Ketoglutarate, 2-Oxoglutarate + L-Ornithine + H+, proton ⇌ Glutamate + L-glutamic in the chloroplast. L-ornithine:2-oxo-acid aminotransferase (EC 2.6.1.13), encoded by lcl_NC_050101.1_prot_NP_001150277.2_3354 or lcl_NC_050101.1_prot_NP_001333775.1_443. Evidence and GPR from Uniprot or BRENDA

MetaCyc:putrescine biosynthesis III
- H2O, water + L-Arginine ⇌ L-Ornithine + Urea in the chloroplast. L-arginine amidinohydrolase (EC 3.5.3.1), encoded by lcl_NC_050105.1_prot_NP_001140646.1_1781. Imported from aragem model, gpr from Uniprot

MetaCyc:salicylate biosynthesis I
- 2 H+, proton + Chorismate ⇌ Isochorismate in the chloroplast. chorismate hydroxymutase (EC 5.4.4.2), no gene assigned.

MetaCyc:salicylate biosynthesis II
- 2 H+, proton + Chorismate ⇌ Isochorismate in the chloroplast. chorismate hydroxymutase (EC 5.4.4.2), no gene assigned.

Salicylic acid biosynthesis
- 2 H+, proton + Chorismate ⇌ Isochorismate in the chloroplast. chorismate hydroxymutase (EC 5.4.4.2), no gene assigned.
- Isochorismate [chloroplast] → Isochorismate [cytosol]. Isochorismate transporter, precursor for SA production, no gene assigned.

MetaCyc:trehalose biosynthesis I
- UDP-Glucose + D-Glucose 6-phosphate → Uridine diphosphate + H+, proton + alpha,alpha'-Trehalose 6-phosphate in the chloroplast. UDP-glucose:D-glucose-6-phosphate 1-alpha-D-glucosyltransferase (EC 2.4.1.15), encoded by Potri.001G139500 or Potri.006G175500 or Potri.015G074000 or Potri.010G104500 or Potri.018G097700 or Potri.008G136500 or Potri.012G078500 or Potri.011G070900 or Potri.003G094500 or Potri.004G061500 or Potri.001G383600 or Potri.011G103900 or Potri.004G064600. Evidence and GPR from Uniprot or BRENDA
- H2O, water + alpha,alpha'-Trehalose 6-phosphate → Orthophosphate + 2 H+, proton + alpha,alpha-Trehalose in the chloroplast. trehalose-6-phosphate phosphohydrolase (EC 3.1.3.12), encoded by LOC677667. Imported from aragem model, gpr from Uniprot

MetaCyc:4-amino-2-methyl-5-diphosphomethylpyrimidine biosynthesis I
- S-Adenosylmethionine + 5-Aminoimidazole ribonucleotide ⇌ Formate + L-Methionine + H+, proton + 5'-Deoxyadenosine + 4-Amino-2-methyl-5-(phosphooxymethyl)pyrimidine + CO in the chloroplast. 5-amino-1-(5-phospho-D-ribosyl)imidazole formate-lyase (decarboxylating, 4-amino-2-methyl-5-phosphomethylpyrimidine-forming) (EC 4.1.99.17), encoded by lcl_NC_050096.1_prot_NP_001151805.2_6793 or lcl_NC_050096.1_prot_XP_035823984.1_6783 or lcl_NC_050096.1_prot_XP_035823985.1_6784 or lcl_NC_050096.1_prot_XP_035823987.1_6785 or lcl_NC_050096.1_prot_XP_035823988.1_6786 or lcl_NC_050096.1_prot_XP_035823989.1_6787 or lcl_NC_050096.1_prot_XP_035823991.1_6788 or lcl_NC_050096.1_prot_XP_035823993.1_6789 or lcl_NC_050096.1_prot_XP_035823994.1_6790 or lcl_NC_050096.1_prot_XP_035823995.1_6791 or lcl_NC_050096.1_prot_XP_035823998.1_6792.

Flavonoid biosynthesis
- 3 [FA0705] CoA 3:1;O2 [Malonyl-Coenzyme A] + p-Coumaroyl-CoA → 4 CoA + 3 CO2, carbon dioxide + H+, proton + Naringenin chalcone in the chloroplast. malonyl-CoA:4-coumaroyl-CoA malonyltransferase(cyclizing) (EC 2.3.1.74), encoded by LOC103654409. Imported from aragem model, gpr from Uniprot
- UDP-Glucose + Phloretin → Uridine diphosphate + H+, proton + Phlorizin in the chloroplast. UDP-alpha-D-glucose:phloretin 2'-O-D-glucosyltransferase (EC 2.4.1.357), encoded by GRMZM2G114354_T05.CDS or GRMZM2G114354_T01.CDS or GRMZM2G114354_T03.CDS or GRMZM2G114354_T02.CDS or GRMZM2G114354_T04.CDS. Evidence and GPR from Uniprot or BRENDA

MetaCyc:flavonoid biosynthesis (in equisetum)
- 3 [FA0705] CoA 3:1;O2 [Malonyl-Coenzyme A] + p-Coumaroyl-CoA → 4 CoA + 3 CO2, carbon dioxide + H+, proton + Naringenin chalcone in the chloroplast. malonyl-CoA:4-coumaroyl-CoA malonyltransferase(cyclizing) (EC 2.3.1.74), encoded by LOC103654409. Imported from aragem model, gpr from Uniprot

MetaCyc:homocysteine and cysteine interconversion
- Cysteine + O-Succinyl-L-homoserine ⇌ Cystathionine + Succinate in the chloroplast. O-succinyl-L-homoserine succinate-lyase (adding cysteine) (EC 2.5.1.48), encoded by LOC100191523. Imported from aragem model, gpr from Uniprot
- Serine + Homocysteine ⇌ H2O, water + Cystathionine in the chloroplast. L-serine hydro-lyase (adding homocysteine; L-cystathionine-forming) (EC 4.2.1.22), encoded by lcl_NC_050096.1_prot_XP_008665294.1_7192 or lcl_NC_050098.1_prot_NP_001140754.1_1140 or lcl_NC_050098.1_prot_XP_020405139.1_1139 or lcl_NC_050098.1_prot_XP_020405140.1_1141 or lcl_NC_050100.1_prot_XP_008644574.1_912 or lcl_NC_050103.1_prot_NP_001146719.1_260. Evidence and GPR from Uniprot or BRENDA

MetaCyc:mannitol degradation II
- Adenosine 5-triphosphate + D-Mannose → Adenosine 5-diphosphate + H+, proton + D-Mannose 6-phosphate in the chloroplast. ATP:D-mannose 6-phosphotransferase (EC 2.7.1.1), encoded by lcl_NC_050098.1_prot_XP_008675068.1_4546 or lcl_NC_050101.1_prot_NP_001123599.1_4285 or lcl_NC_050103.1_prot_NP_001105529.2_2650.
- 2 H+, proton + D-Mannose 6-phosphate → D-Fructose 6-phosphate in the chloroplast. D-mannose-6-phosphate aldose-ketose-isomerase (EC 5.3.1.8), encoded by Potri.004G099100 or Potri.017G115500. Evidence and GPR from Uniprot or BRENDA

MetaCyc:L-glutamate degradation I
- H2O, water + NAD+ + Glutamate ⇌ NADH + Ammonia + alpha-Ketoglutarate, 2-Oxoglutarate + H+, proton in the chloroplast. L-glutamate:NAD+ oxidoreductase (deaminating) (EC 1.4.1.14, 1.4.1.2, 1.4.1.3), encoded by lcl_NC_050098.1_prot_XP_020406100.1_4930 or lcl_NC_050103.1_prot_XP_020398052.1_3556 or lcl_NC_050103.1_prot_XP_035817758.1_3555 or lcl_NC_050103.1_prot_XP_035817759.1_3557. Imported from aragem model, gpr from Uniprot

MetaCyc:monoterpene biosynthesis
- Geranyl_diphosphate → Diphosphate, Pyrophosphate + (S)-Limonene in the chloroplast. geranyl-diphosphate diphosphate-lyase [cyclizing; (4S)-limonene-forming] (EC 4.2.3.16), encoded by lcl_NC_050101.1_prot_NP_001106050.2_2263 or lcl_NC_050101.1_prot_XP_020394351.1_2262. Imported from aragem model, gpr from Uniprot

Monoterpenoid biosynthesis
- Geranyl_diphosphate → Diphosphate, Pyrophosphate + (S)-Limonene in the chloroplast. geranyl-diphosphate diphosphate-lyase [cyclizing; (4S)-limonene-forming] (EC 4.2.3.16), encoded by lcl_NC_050101.1_prot_NP_001106050.2_2263 or lcl_NC_050101.1_prot_XP_020394351.1_2262. Imported from aragem model, gpr from Uniprot

Diterpenoid biosynthesis
- 3 H+, proton + Geranylgeranyl_diphosphate → 9alpha-Copalyl diphosphate in the chloroplast. 9alpha-copalyl-diphosphate lyase (decyclizing) (EC 5.5.1.14), encoded by LOC103655056. Imported from aragem model, gpr from Uniprot
- 3 H+, proton + Geranylgeranyl_diphosphate → ent-Copalyl diphosphate in the chloroplast. ent-copalyl-diphosphate lyase (EC 5.5.1.13), encoded by an1 or an2. Imported from aragem model, gpr from Uniprot

MetaCyc:ent-kaurene biosynthesis I
- 3 H+, proton + Geranylgeranyl_diphosphate → ent-Copalyl diphosphate in the chloroplast. ent-copalyl-diphosphate lyase (EC 5.5.1.13), encoded by an1 or an2. Imported from aragem model, gpr from Uniprot

MetaCyc:putrescine biosynthesis I
- H2O, water + Agmatine → Urea + Putrescine in the chloroplast. agmatine amidinohydrolase (EC 3.5.3.11), encoded by lcl_NC_050105.1_prot_NP_001140646.1_1781. Imported from aragem model, gpr from Uniprot

MetaCyc:coumarin biosynthesis (via 2-coumarate)
- H2O, water + cis-beta-D-Glucosyl-2-hydroxycinnamate → Glucose + cis-2-Hydroxycinnamate in the chloroplast. beta-D-glucosyl-2-coumarinate glucohydrolase (EC 3.2.1.21), encoded by LOC100174972 or LOC103650330 or LOC103650610 or LOC542414 or LOC732807 or lcl_NC_050105.1_prot_NP_001105892.2_866 or lcl_NC_050105.1_prot_NP_001358556.1_827. Imported from aragem model, gpr from Uniprot

MetaCyc:NADH repair (eukaryotes)
- Adenosine 5-triphosphate + (6S)-6beta-Hydroxy-1,4,5,6-tetrahydronicotinamide-adenine dinucleotide → NADH + Adenosine 5-diphosphate + Orthophosphate + 3 H+, proton in the chloroplast. (6S)-6beta-hydroxy-1,4,5,6-tetrahydronicotinamide-adenine dinucleotide hydro-lyase (ATP-hydrolysing, NADH-forming) (EC 4.2.1.93), encoded by LOC100216749. Evidence and GPR from Uniprot or BRENDA

MetaCyc:NADPH repair (eukaryotes)
- Adenosine 5-triphosphate + (6S)-6beta-Hydroxy-1,4,5,6-tetrahydronicotinamide-adenine dinucleotide phosphate → NADPH + Adenosine 5-diphosphate + Orthophosphate in the chloroplast. (6S)-6beta-hydroxy-1,4,5,6-tetrahydronicotinamide-adenine-dinucleotide-phosphate hydro-lyase (ATP-hydrolysing; NADPH-forming) (EC 4.2.1.93), encoded by LOC100216749. Evidence and GPR from Uniprot or BRENDA

Benzoate degradation
- 2 [FA0705] CoA 2:0 [Acetyl coenzyme A] + 4 H+, proton ⇌ CoA + Acetoacetyl-CoA in the chloroplast. acetyl-CoA:acetyl-CoA C-acetyltransferase (EC 2.3.1.16, 2.3.1.9), encoded by lcl_NC_050096.1_prot_NP_001148667.1_2603 or lcl_NC_050096.1_prot_NP_001266315.2_4310 or lcl_NC_050096.1_prot_XP_008676213.1_2604. Evidence and GPR from Uniprot or BRENDA
- Adenosine 5-triphosphate + CoA + 3 H+, proton + Benzoate → Diphosphate, Pyrophosphate + Adenosine 5-monophosphate + Benzoyl-CoA in the chloroplast. benzoate:CoA ligase (AMP-forming) (EC 6.2.1.25), encoded by lcl_NC_050096.1_prot_NP_001147787.1_311 or lcl_NC_050104.1_prot_XP_008660541.1_4131. Evidence and GPR from Uniprot or BRENDA

MetaCyc:L-methionine degradation I (to L-homocysteine)
- H2O, water + Adenosine 5-triphosphate + L-Methionine → Orthophosphate + Diphosphate, Pyrophosphate + S-Adenosylmethionine in the chloroplast. ATP:L-methionine S-adenosyltransferase (EC 2.5.1.6), encoded by lcl_NC_050104.1_prot_NP_001152650.1_157 or lcl_NC_050104.1_prot_XP_008658746.1_156. Evidence and GPR from Uniprot or BRENDA
- H2O, water + Adenosylhomocysteine → Homocysteine + Adenosine in the chloroplast. S-adenosyl-L-homocysteine hydrolase (EC 3.13.2.1), encoded by Potri.001G320500 or Potri.017G059400. Evidence and GPR from Uniprot or BRENDA

MetaCyc:S-adenosyl-L-methionine biosynthesis
- H2O, water + Adenosine 5-triphosphate + L-Methionine → Orthophosphate + Diphosphate, Pyrophosphate + S-Adenosylmethionine in the chloroplast. ATP:L-methionine S-adenosyltransferase (EC 2.5.1.6), encoded by lcl_NC_050104.1_prot_NP_001152650.1_157 or lcl_NC_050104.1_prot_XP_008658746.1_156. Evidence and GPR from Uniprot or BRENDA

MetaCyc:adenine and adenosine salvage VI
- Adenosine 5-triphosphate + Adenosine → Adenosine 5-diphosphate + Adenosine 5-monophosphate + H+, proton in the chloroplast. ATP:adenosine 5'-phosphotransferase (EC 2.7.1.20), encoded by lcl_NC_050096.1_prot_NP_001141360.1_3249 or lcl_NC_050098.1_prot_NP_001148411.1_1060 or lcl_NC_050103.1_prot_NP_001131950.2_298 or lcl_NC_050104.1_prot_NP_001131901.1_86. Evidence and GPR from Uniprot or BRENDA

MetaCyc:UTP and CTP dephosphorylation I
- H2O, water + Cytidine 5-monophosphate → Orthophosphate + Cytidine in the chloroplast. cytidine-5'-monophosphate phosphohydrolase (EC 3.1.3.5, 3.1.3.91), encoded by lcl_NC_050103.1_prot_NP_001131882.1_244 or lcl_NC_050103.1_prot_XP_035817179.1_245 or lcl_NC_050103.1_prot_XP_035817180.1_246 or lcl_NC_050103.1_prot_XP_035817181.1_243. Evidence and GPR from Uniprot or BRENDA
- H2O, water + Uridine 5-phosphate → Orthophosphate + Uridine in the chloroplast. uridine 5'-monophosphate phosphohydrolase (EC 3.1.3.5), encoded by lcl_NC_050103.1_prot_NP_001131882.1_244 or lcl_NC_050103.1_prot_XP_035817179.1_245 or lcl_NC_050103.1_prot_XP_035817180.1_246 or lcl_NC_050103.1_prot_XP_035817181.1_243. Evidence and GPR from Uniprot or BRENDA

MetaCyc:guanosine nucleotides degradation I
- H2O, water + GMP → Orthophosphate + 2 H+, proton + Guanosine in the chloroplast. guanosine 5'-monophosphate phosphohydrolase (EC 3.1.3.5), encoded by lcl_NC_050103.1_prot_NP_001131882.1_244 or lcl_NC_050103.1_prot_XP_035817179.1_245 or lcl_NC_050103.1_prot_XP_035817180.1_246 or lcl_NC_050103.1_prot_XP_035817181.1_243. Evidence and GPR from Uniprot or BRENDA

MetaCyc:guanosine nucleotides degradation II
- H2O, water + GMP → Orthophosphate + 2 H+, proton + Guanosine in the chloroplast. guanosine 5'-monophosphate phosphohydrolase (EC 3.1.3.5), encoded by lcl_NC_050103.1_prot_NP_001131882.1_244 or lcl_NC_050103.1_prot_XP_035817179.1_245 or lcl_NC_050103.1_prot_XP_035817180.1_246 or lcl_NC_050103.1_prot_XP_035817181.1_243. Evidence and GPR from Uniprot or BRENDA

Aminobenzoate degradation
- Adenosine 5-triphosphate + CoA + 3 H+, proton + Benzoate → Diphosphate, Pyrophosphate + Adenosine 5-monophosphate + Benzoyl-CoA in the chloroplast. benzoate:CoA ligase (AMP-forming) (EC 6.2.1.25), encoded by lcl_NC_050096.1_prot_NP_001147787.1_311 or lcl_NC_050104.1_prot_XP_008660541.1_4131. Evidence and GPR from Uniprot or BRENDA
- NADPH + O2, oxygen + H+, proton + Phenol → H2O, water + NADP+ + Catechol in the chloroplast. phenol,NADPH:oxogen oxidoreductase (2-hydroxylating) (EC 1.14.13.7), no gene assigned. Evidence and GPR from Uniprot or BRENDA

Zeatin biosynthesis
- UDP-Glucose + Zeatin → Uridine diphosphate + H+, proton + O-beta-D-Glucosylzeatin in the chloroplast. UDPglucose:zeatin O-beta-D-glucosyltransferase (EC 2.4.1.203), encoded by lcl_NC_050096.1_prot_NP_001168993.1_1132 or lcl_NC_050096.1_prot_NP_001354257.1_1564 or lcl_NC_050096.1_prot_XP_008644254.1_1133 or lcl_NC_050102.1_prot_NP_001142118.1_2164. Evidence and GPR from Uniprot or BRENDA
- UDP-Glucose + cis-Zeatin → Uridine diphosphate + H+, proton + O-beta-D-Glucopyranosyl-cis-zeatin in the chloroplast. UDP-glucose:cis-zeatin O-beta-D-glucosyltransferase (EC 2.4.1.215), encoded by lcl_NC_050096.1_prot_NP_001168993.1_1132 or lcl_NC_050096.1_prot_NP_001354257.1_1564 or lcl_NC_050096.1_prot_XP_008644254.1_1133 or lcl_NC_050102.1_prot_NP_001142118.1_2164. Evidence and GPR from Uniprot or BRENDA

MetaCyc:phosphopantothenate biosynthesis I
- NADPH + H+, proton + 2-Dehydropantoate → NADP+ + (R)-Pantoate in the chloroplast. (R)-pantoate:NADP+ 2-oxidoreductase (EC 1.1.1.169), encoded by lcl_NC_050099.1_prot_NP_001145052.2_1788 or lcl_NC_050102.1_prot_NP_001348878.1_817 or lcl_NC_050105.1_prot_NP_001130417.1_535. Evidence and GPR from Uniprot or BRENDA
- Adenosine 5-triphosphate + beta-Alanine + (R)-Pantoate → Diphosphate, Pyrophosphate + Adenosine 5-monophosphate + H+, proton + Pantothenate in the chloroplast. (R)-pantoate:beta-alanine ligase (AMP-forming) (EC 6.3.2.1), encoded by Potri.002G240800. Evidence and GPR from Uniprot or BRENDA

MetaCyc:eumelanin biosynthesis
- L-Dopachrome → 5,6-Dihydroxyindole-2-carboxylate in the chloroplast. L-dopachrome delta7-delta2-isomerase (EC 5.3.3.12), encoded by lcl_NC_050099.1_prot_NP_001150717.1_4023 or lcl_NC_050100.1_prot_NP_001150913.1_2278. Evidence and GPR from Uniprot or BRENDA

Isoquinoline alkaloid biosynthesis
- S-Adenosylmethionine + (S)-Scoulerine → Adenosylhomocysteine + H+, proton + Isocorypalmine in the chloroplast. S-adenosyl-L-methionine:(S)-scoclaurine 9-O-methyltransferase (EC 2.1.1.117), encoded by lcl_NC_001666.2_prot_NP_043087.1_85 or lcl_NW_023366753.1_prot_XP_035819518.1_3. Evidence and GPR from Uniprot or BRENDA